Pentose and glucuronate interconversions in Xylanibacter rarus
Subsystem of 1676614.3 (emmamglass/ProbioticsAndWomensHealth), a genome-scale metabolic model of Xylanibacter rarus. It holds 19 reactions and 19 genes.
The model file names no subsystems; reactions are grouped by the subsystem or pathway that their identifiers have in BiGG, VMH, KEGG or MetaCyc, so a group may be only a fragment of its pathway.
Identifiers like ash:AL1_00940 are KEGG genes, often of other species, which seem to stand in for this genome's matching genes.

reaction | equation | compartment | EC | gene rule | PMID
rxn03043_c: 5-Dehydro-4-deoxy-D-glucuronate ketol-isomerase | 5-Dehydro-4-deoxy-D-glucuronate <-> 2,5-Diketo-3-deoxy-D-gluconate | cytosol | 5.3.1.17 | ash:AL1_00940 | -
rxn01124_c: 2-Dehydro-3-deoxy-D-gluconate:NAD+ 5-oxidoreductase | NAD + 2-keto-3-deoxygluconate <-> 2,5-Diketo-3-deoxy-D-gluconate + NADH + H+ | cytosol | 1.1.1.125, 1.1.1.127 | psac:PSM36_3419 or mhyd:GTQ55_16355 | -
rxn01857_c: D-Altronate:NAD+ 3-oxidoreductase | D-Altronate + NAD <-> D-Tagaturonate + NADH + H+ | cytosol | 1.1.1.58 | pru:PRU_1646 | -
rxn15293_c: D-Galacturonate aldose-ketose-isomerase | galacturonate <-> D-Tagaturonate | cytosol | 5.3.1.12 | poc:NCTC13071_01793 | -
rxn01390_c: Atp:L-Xylulose 1-Phosphotransferase | L-Lyxulose + ATP <-> L-Xylulose 1-phosphate + ADP + H+ | cytosol | 2.7.1.5 | pru:PRU_1468 | -
rxn01308_c: L-Xylulose 1-Phosphate Glycolaldehyde-Lyase (Glycerone-Phosphate-Forming) | L-Xylulose 1-phosphate <-> Glycerone-phosphate + Glycolaldehyde | cytosol | 4.1.2.19 | bvu:BVU_0598 | -
rxn01306_c: 2-Dehydro-3-Deoxy-D-Pentonate Glycolaldehyde-Lyase (Pyruvate-Forming) | 2-Dehydro-3-deoxy-D-xylonate <-> Pyruvate + Glycolaldehyde | cytosol | 4.1.2.28 | sng:SNE_A15450 | -
rxn15245_c: L-Arabinose aldose-ketose-isomerase | alpha-L-Arabinose <-> L-Ribulose | cytosol | 5.3.1.4 | bhf:C3V43_04850 | -
rxn01763_c: ATP:L-ribulose 5-phosphotransferase | ATP + L-Ribulose <-> L-ribulose-5-phosphate + ADP + H+ | cytosol | 2.7.1.16 | osp:Odosp_0036 | -
rxn04082_c: L-ribulose-5-phosphate 4-epimerase | L-ribulose-5-phosphate <-> D-Xylulose5-phosphate | cytosol | 5.1.3.4 | myr:MYRA21_3191 or pdt:Prede_1734 | -
rxn32122_c: Xylulokinase | D-Lyxulose + ATP <-> ADP + H+ + D-Xylulose5-phosphate | cytosol | 2.7.1.17 | poc:NCTC13071_01513 | -
rxn33862_c: Ribulose Phosphate 3 Epimerase | L-ribulose-5-phosphate <-> L-Xylulose 5-phosphate | cytosol | 5.-.-.-, 5.1.3.1, 5.1.3.22 | btho:Btheta7330_02645 | -
rxn03885_c: D-mannonate hydro-lyase | D-Mannonate -> H2O + 2-keto-3-deoxygluconate | cytosol | 4.2.1.8 | pdt:Prede_0789 | -
rxn01122_c: D-Altronate Hydro-Lyase (2-Dehydro-3-Deoxy-D-Gluconate-Forming) | D-Altronate -> H2O + 2-keto-3-deoxygluconate | cytosol | 4.2.1.7 | pru:PRU_0875 | -
rxn15213_c: D-glucuronate aldose-ketose-isomerase | beta-D-Glucuronic acid <-> D-Fructuronate | cytosol | 5.3.1.12 | poc:NCTC13071_01793 | -
rxn38835_c: D-xylose aldose-ketose-isomerase | alpha-D-Xylose <-> D-Lyxulose | cytosol | 5.3.1.5 | bcel:BcellWH2_05485 | -
rxn15188_c: D-xylose:NADP+ 1-oxidoreductase | beta-D-Xylose + NADP <-> D-Xylonolactone + NADPH + H+ | cytosol | 1.1.1.179 | ppy:PPE_00921 | -
rxn15276_c: Ribitol:NAD+ 2-oxidoreductase | Ribitol + NAD <-> alpha-D-Ribulose + NADH + H+ | cytosol | 1.1.1.56 | malk:MalAC0309_0359 | -
rxn15219_c: ATP:D-ribulose 5-phosphotransferase | alpha-D-Ribulose + ATP <-> ADP + H+ + D-Ribulose5-phosphate | cytosol | 2.7.1.16 | osp:Odosp_0036 | -